ATLASmodel_new (apachecolab/GEM-Generation-Pipeline), a genome-scale metabolic model of an organism or community that the file does not name: subsystems with one or two reactions (part 1 of 2)
The model file names no subsystems; reactions are grouped by the subsystem or pathway that their identifiers have in BiGG, VMH, KEGG or MetaCyc, so a group may be only a fragment of its pathway.

Neomycin, kanamycin and gentamicin biosynthesis
- NADH|DPNH|Reducednicotinamide adenine dinucleotide| + H+ + 3-Amino-2,3-dideoxy-scyllo-inosose <=> NAD+|NAD|Nicotinamideadenine dinucleotide|DPN|Diphosphopyridinenucleotide|Nadide| + 2-Deoxy-scyllo-inosamine. R139, no gene assigned.

methanol oxidation to carbon dioxide
- NAD+|NAD|Nicotinamideadenine dinucleotide|DPN|Diphosphopyridinenucleotide|Nadide| + S-(Hydroxymethyl)mycothiol <=> NADH|DPNH|Reducednicotinamide adenine dinucleotide| + H+ + S-Formylmycothiol. R150, no gene assigned.

sulfoquinovose degradation I
- NADH|DPNH|Reducednicotinamide adenine dinucleotide| + H+ + 2-Hydroxy-3-oxopropane-1-sulfonate <=> NAD+|NAD|Nicotinamideadenine dinucleotide|DPN|Diphosphopyridinenucleotide|Nadide| + (R)-2,3-Dihydroxypropane-1-sulfonate. R175, no gene assigned.

mycolyl-arabinogalactan-peptidoglycan complex biosynthesis
- NADH|DPNH|Reducednicotinamide adenine dinucleotide| + H+ + trans,octacis-Decaprenylphospho-beta-D-erythro-pentofuranosid-2-ulose <=> NAD+|NAD|Nicotinamideadenine dinucleotide|DPN|Diphosphopyridinenucleotide|Nadide| + trans,octacis-Decaprenylphospho-beta-D-ribofuranose. R191, no gene assigned.

zerumbone biosynthesis
- NADPH + Oxygen + H+ + Humulene <=> H2O + NADP+|NADP|Nicotinamideadenine dinucleotide phosphate|beta-Nicotinamideadenine dinucleotide phosphate|TPN|Triphosphopyridinenucleotide| + 10-Hydroxy-alpha-humulene. R13176, no gene assigned.
- NAD+|NAD|Nicotinamideadenine dinucleotide|DPN|Diphosphopyridinenucleotide|Nadide| + 10-Hydroxy-alpha-humulene <=> NADH|DPNH|Reducednicotinamide adenine dinucleotide| + H+ + Zerumbone. R196, no gene assigned.

kanosamine biosynthesis II
- NADH|DPNH|Reducednicotinamide adenine dinucleotide| + H+ + 3-Dehydro-D-glucose 6-phosphate <=> NAD+|NAD|Nicotinamideadenine dinucleotide|DPN|Diphosphopyridinenucleotide|Nadide| + D-Glucose 6-phosphate. R219, no gene assigned.
- Orthophosphate + Kanosamine <=> H2O + Kanosamine 6-phosphate. R128099, no gene assigned.

L-carnitine degradation II
- NAD+|NAD|Nicotinamideadenine dinucleotide|DPN|Diphosphopyridinenucleotide|Nadide| + Carnitine <=> NADH|DPNH|Reducednicotinamide adenine dinucleotide| + H+ + 3-Dehydrocarnitine. R275, no gene assigned.

geraniol and nerol degradation
- NADH|DPNH|Reducednicotinamide adenine dinucleotide| + H+ + Geranial <=> NAD+|NAD|Nicotinamideadenine dinucleotide|DPN|Diphosphopyridinenucleotide|Nadide| + Geraniol. R278, no gene assigned.

L-glutamate degradation V (via hydroxyglutarate)
- NADH|DPNH|Reducednicotinamide adenine dinucleotide| + 2-Oxoglutarate + H+ <=> NAD+|NAD|Nicotinamideadenine dinucleotide|DPN|Diphosphopyridinenucleotide|Nadide| + (R)-2-Hydroxyglutarate. R345, no gene assigned.

iso-bile acids biosynthesis I
- NADH|DPNH|Reducednicotinamide adenine dinucleotide| + H+ + 3-Oxo-5beta-cholanate <=> NAD+|NAD|Nicotinamideadenine dinucleotide|DPN|Diphosphopyridinenucleotide|Nadide| + Lithocholic acid. R371, no gene assigned.

2-deoxy-D-glucose 6-phosphate degradation
- NADH|DPNH|Reducednicotinamide adenine dinucleotide| + H+ + 3-Dehydro-2-deoxy-D-gluconate <=> NAD+|NAD|Nicotinamideadenine dinucleotide|DPN|Diphosphopyridinenucleotide|Nadide| + 2-Deoxy-D-gluconate. R420, no gene assigned.
- Orthophosphate + 2-Deoxy-D-glucose <=> H2O + 2-Deoxy-D-glucose 6-phosphate. R128058, no gene assigned.

pinitol biosynthesis II
- NADH|DPNH|Reducednicotinamide adenine dinucleotide| + H+ + 2D-5-O-Methyl-2,3,5/4,6-pentahydroxycyclohexanone <=> NAD+|NAD|Nicotinamideadenine dinucleotide|DPN|Diphosphopyridinenucleotide|Nadide| + 5-O-Methyl-myo-inositol. R448, no gene assigned.
- NADPH + H+ + 2D-5-O-Methyl-2,3,5/4,6-pentahydroxycyclohexanone <=> NADP+|NADP|Nicotinamideadenine dinucleotide phosphate|beta-Nicotinamideadenine dinucleotide phosphate|TPN|Triphosphopyridinenucleotide| + 5-O-Methyl-myo-inositol. R1210, no gene assigned.

bile acid biosynthesis, neutral pathway
- NADH|DPNH|Reducednicotinamide adenine dinucleotide| + H+ + 3alpha,7alpha,12alpha-Trihydroxy-5beta-cholestan-26-al <=> NAD+|NAD|Nicotinamideadenine dinucleotide|DPN|Diphosphopyridinenucleotide|Nadide| + 3alpha,7alpha,12alpha,26-Tetrahydroxy-5beta-cholestane. R525, no gene assigned.
- H2O + NAD+|NAD|Nicotinamideadenine dinucleotide|DPN|Diphosphopyridinenucleotide|Nadide| + 3alpha,7alpha,12alpha-Trihydroxy-5beta-cholestan-26-al <=> NADH|DPNH|Reducednicotinamide adenine dinucleotide| + H+ + 3alpha,7alpha,12alpha-Trihydroxy-5beta-cholestanoate. R1686, no gene assigned.

L-leucine degradation III
- NADH|DPNH|Reducednicotinamide adenine dinucleotide| + H+ + 3-Methylbutanal <=> NAD+|NAD|Nicotinamideadenine dinucleotide|DPN|Diphosphopyridinenucleotide|Nadide| + 3-Methylbutanol. R599, no gene assigned.

formaldehyde oxidation II (glutathione-dependent)
- NADP+|NADP|Nicotinamideadenine dinucleotide phosphate|beta-Nicotinamideadenine dinucleotide phosphate|TPN|Triphosphopyridinenucleotide| + S-(Hydroxymethyl)glutathione <=> NADPH + H+ + S-Formylglutathione. R805, no gene assigned.

costunolide biosynthesis
- NADP+|NADP|Nicotinamideadenine dinucleotide phosphate|beta-Nicotinamideadenine dinucleotide phosphate|TPN|Triphosphopyridinenucleotide| + Germacra-1(10),4,11(13)-trien-12-ol <=> NADPH + H+ + Germacra-1(10),4,11(13)-trien-12-al. R949, no gene assigned.
- H2O + NADP+|NADP|Nicotinamideadenine dinucleotide phosphate|beta-Nicotinamideadenine dinucleotide phosphate|TPN|Triphosphopyridinenucleotide| + Germacra-1(10),4,11(13)-trien-12-al <=> NADPH + H+ + Germacrene A acid. R1720, no gene assigned.

ajmaline and sarpagine biosynthesis
- NADP+|NADP|Nicotinamideadenine dinucleotide phosphate|beta-Nicotinamideadenine dinucleotide phosphate|TPN|Triphosphopyridinenucleotide| + Raucaffrinoline <=> NADPH + H+ + Perakine. R951, no gene assigned.

pentose phosphate pathway (oxidative branch) I
- NADP+|NADP|Nicotinamideadenine dinucleotide phosphate|beta-Nicotinamideadenine dinucleotide phosphate|TPN|Triphosphopyridinenucleotide| + D-Glucose 6-phosphate <=> NADPH + H+ + D-Glucono-1,5-lactone 6-phosphate. R1042, no gene assigned.

alginate degradation
- NADPH + H+ + 5-Dehydro-4-deoxy-D-glucuronate <=> NADP+|NADP|Nicotinamideadenine dinucleotide phosphate|beta-Nicotinamideadenine dinucleotide phosphate|TPN|Triphosphopyridinenucleotide| + 2-Dehydro-3-deoxy-D-gluconate. R1068, no gene assigned.

D-threitol degradation
- NADPH + H+ + D-Erythrulose <=> NADP+|NADP|Nicotinamideadenine dinucleotide phosphate|beta-Nicotinamideadenine dinucleotide phosphate|TPN|Triphosphopyridinenucleotide| + Erythritol. R1079, no gene assigned.

phosphopantothenate biosynthesis II
- NADPH + H+ + Dihydro-4,4-dimethyl-2,3-furandione <=> NADP+|NADP|Nicotinamideadenine dinucleotide phosphate|beta-Nicotinamideadenine dinucleotide phosphate|TPN|Triphosphopyridinenucleotide| + (R)-Pantolactone. R1115, no gene assigned.

fatty acid elongation -- saturated
- NADP+|NADP|Nicotinamideadenine dinucleotide phosphate|beta-Nicotinamideadenine dinucleotide phosphate|TPN|Triphosphopyridinenucleotide| + (3R)-3-Hydroxyacyl-[acyl-carrier protein] <=> NADPH + H+ + 3-Oxoacyl-[acyl-carrier protein]. R1138, no gene assigned.
- (3R)-3-Hydroxyacyl-[acyl-carrier protein] <=> H2O + trans-2,3-Dehydroacyl-[acyl-carrier protein]. R132211, no gene assigned.

detoxification of reactive carbonyls in chloroplasts
- NADPH + H+ + Acrolein <=> NADP+|NADP|Nicotinamideadenine dinucleotide phosphate|beta-Nicotinamideadenine dinucleotide phosphate|TPN|Triphosphopyridinenucleotide| + Allyl alcohol. R1166, no gene assigned.

backdoor pathway of androgen biosynthesis
- NADP+|NADP|Nicotinamideadenine dinucleotide phosphate|beta-Nicotinamideadenine dinucleotide phosphate|TPN|Triphosphopyridinenucleotide| + 5alpha-Androstan-3beta,17beta-diol <=> NADPH + H+ + Dihydrotestosterone. R1193, no gene assigned.

di-homo-gamma-linolenate metabolites biosynthesis
- NADPH + H+ + (13E)-11alpha-Hydroxy-9,15-dioxoprost-13-enoate <=> NADP+|NADP|Nicotinamideadenine dinucleotide phosphate|beta-Nicotinamideadenine dinucleotide phosphate|TPN|Triphosphopyridinenucleotide| + Alprostadil. R1259, no gene assigned.

GDP-L-colitose biosynthesis
- NADPH + H+ + GDP-4-dehydro-3,6-dideoxy-alpha-D-mannose <=> NADP+|NADP|Nicotinamideadenine dinucleotide phosphate|beta-Nicotinamideadenine dinucleotide phosphate|TPN|Triphosphopyridinenucleotide| + GDP-3,6-dideoxy-D-galactose. R1268, no gene assigned.

Clavulanic acid biosynthesis
- NADPH + H+ + Clavulanate-9-aldehyde <=> NADP+|NADP|Nicotinamideadenine dinucleotide phosphate|beta-Nicotinamideadenine dinucleotide phosphate|TPN|Triphosphopyridinenucleotide| + Clavulanic acid. R1352, no gene assigned.
- H2O + Guanidinoproclavaminic acid <=> Urea + Proclavaminic acid. R130440, no gene assigned.

mannitol biosynthesis
- NADP+|NADP|Nicotinamideadenine dinucleotide phosphate|beta-Nicotinamideadenine dinucleotide phosphate|TPN|Triphosphopyridinenucleotide| + D-Mannitol 1-phosphate <=> NADPH + H+ + D-Mannose 6-phosphate. R1516, no gene assigned.

heterolactic fermentation
- NAD+|NAD|Nicotinamideadenine dinucleotide|DPN|Diphosphopyridinenucleotide|Nadide| + 6-Phospho-D-gluconate <=> NADH|DPNH|Reducednicotinamide adenine dinucleotide| + CO2 + H+ + D-Ribulose 5-phosphate. R1546, no gene assigned.

superpathway of fatty acid biosynthesis initiation (E. coli)
- Malonyl-[acyl-carrier protein] <=> CO2 + Acetyl-[acyl-carrier protein]. R1622, no gene assigned.

2-methylketone biosynthesis
- 3-Oxododecanoic acid <=> CO2 + 2-Undecanone. R1630, no gene assigned.

aminopropanol phosphate biosynthesis II
- 2-Amino-3-oxobutanoate <=> CO2 + Aminoacetone. R1633, no gene assigned.

fluoroacetate and fluorothreonine biosynthesis
- H2O + NAD+|NAD|Nicotinamideadenine dinucleotide|DPN|Diphosphopyridinenucleotide|Nadide| + Fluoroacetaldehyde <=> NADH|DPNH|Reducednicotinamide adenine dinucleotide| + H+ + Fluoroacetate. R1864, no gene assigned.

nicotine degradation II (pyrrolidine pathway)
- H2O + Oxygen + Pseudooxynicotine <=> Hydrogen peroxide|H2O2|Oxydol| + Methylamine + 4-Oxo-1-(3-pyridyl)-1-butanone. R8523, no gene assigned.
- H2O + NADP+|NADP|Nicotinamideadenine dinucleotide phosphate|beta-Nicotinamideadenine dinucleotide phosphate|TPN|Triphosphopyridinenucleotide| + 4-Oxo-1-(3-pyridyl)-1-butanone <=> NADPH + H+ + 3-Succinoylpyridine. R2013, no gene assigned.

superpathway of cytosolic glycolysis (plants), pyruvate dehydrogenase and TCA cycle
- NAD+|NAD|Nicotinamideadenine dinucleotide|DPN|Diphosphopyridinenucleotide|Nadide| + CoA|CoenzymeA|CoA-SH| + 2-Oxoglutarate <=> NADH|DPNH|Reducednicotinamide adenine dinucleotide| + CO2 + H+ + Succinyl-CoA. R2898, no gene assigned.

L-leucine degradation I
- NAD+|NAD|Nicotinamideadenine dinucleotide|DPN|Diphosphopyridinenucleotide|Nadide| + CoA|CoenzymeA|CoA-SH| + 4-Methyl-2-oxopentanoate <=> NADH|DPNH|Reducednicotinamide adenine dinucleotide| + CO2 + H+ + 3-Methylbutanoyl-CoA. R2899, no gene assigned.

pyruvate fermentation to acetate and lactate I
- NAD+|NAD|Nicotinamideadenine dinucleotide|DPN|Diphosphopyridinenucleotide|Nadide| + CoA|CoenzymeA|CoA-SH| + Pyruvate <=> NADH|DPNH|Reducednicotinamide adenine dinucleotide| + CO2 + Acetyl-CoA|Acetylcoenzyme A| + H+. R2906, no gene assigned.

L-valine degradation I
- NAD+|NAD|Nicotinamideadenine dinucleotide|DPN|Diphosphopyridinenucleotide|Nadide| + CoA|CoenzymeA|CoA-SH| + 3-Methyl-2-oxobutanoic acid <=> NADH|DPNH|Reducednicotinamide adenine dinucleotide| + CO2 + H+ + 2-Methylpropanoyl-CoA. R2907, no gene assigned.

L-isoleucine degradation I
- NAD+|NAD|Nicotinamideadenine dinucleotide|DPN|Diphosphopyridinenucleotide|Nadide| + CoA|CoenzymeA|CoA-SH| + (S)-3-Methyl-2-oxopentanoic acid <=> NADH|DPNH|Reducednicotinamide adenine dinucleotide| + CO2 + H+ + 2-Methylbutanoyl-CoA. R2910, no gene assigned.

sulfoacetate degradation
- NADPH + H+ + Sulfoacetyl-CoA <=> NADP+|NADP|Nicotinamideadenine dinucleotide phosphate|beta-Nicotinamideadenine dinucleotide phosphate|TPN|Triphosphopyridinenucleotide| + CoA|CoenzymeA|CoA-SH| + Sulfoacetaldehyde. R3043, no gene assigned.

L-alanine fermentation to propanoate and acetate
- NADH|DPNH|Reducednicotinamide adenine dinucleotide| + H+ + Propenoyl-CoA <=> NAD+|NAD|Nicotinamideadenine dinucleotide|DPN|Diphosphopyridinenucleotide|Nadide| + Propanoyl-CoA. R6114, no gene assigned.

3-methylquinoline degradation
- NAD+|NAD|Nicotinamideadenine dinucleotide|DPN|Diphosphopyridinenucleotide|Nadide| + 5,6-Dihydroxy-3-methyl-2-oxo-1,2,5,6-tetrahydroquinoline <=> NADH|DPNH|Reducednicotinamide adenine dinucleotide| + H+ + 5,6-Dihydroxy-3-methyl-2-oxo-1,2-dihydroquinoline. R6205, no gene assigned.

Biosynthesis of siderophore group nonribosomal peptides
- NAD+|NAD|Nicotinamideadenine dinucleotide|DPN|Diphosphopyridinenucleotide|Nadide| + (2S,3S)-2,3-Dihydro-2,3-dihydroxybenzoate <=> NADH|DPNH|Reducednicotinamide adenine dinucleotide| + H+ + 2,3-Dihydroxybenzoate. R6241, no gene assigned.
- Isochorismate <=> Pyruvate + Salicylate. R132124, no gene assigned.

2-chloroacrylate degradation I
- NADPH + H+ + 2-Chloroacrylate <=> NADP+|NADP|Nicotinamideadenine dinucleotide phosphate|beta-Nicotinamideadenine dinucleotide phosphate|TPN|Triphosphopyridinenucleotide| + (S)-2-Chloropropanoate. R6577, no gene assigned.

furaneol and mesifurane biosynthesis
- NADPH + H+ + 4-Hydroxy-5-methyl-2-methylenefuran-3(2H)-one <=> NADP+|NADP|Nicotinamideadenine dinucleotide phosphate|beta-Nicotinamideadenine dinucleotide phosphate|TPN|Triphosphopyridinenucleotide| + 4-Hydroxy-2,5-dimethylfuran-3(2H)-one. R6580, no gene assigned.

sphingosine and sphingosine-1-phosphate metabolism
- NADPH + H+ + Hexadecenal <=> NADP+|NADP|Nicotinamideadenine dinucleotide phosphate|beta-Nicotinamideadenine dinucleotide phosphate|TPN|Triphosphopyridinenucleotide| + Hexadecanal. R6659, no gene assigned.

spermine and spermidine degradation I
- H2O + Oxygen + N1-Acetylspermidine <=> Hydrogen peroxide|H2O2|Oxydol| + Putrescine + 3-Acetamidopropanal. R8630, no gene assigned.
- H2O + Oxygen + N1-Acetylspermine <=> Hydrogen peroxide|H2O2|Oxydol| + Spermidine + 3-Acetamidopropanal. R8750, no gene assigned.

N-methyl-Δ1-pyrrolinium cation biosynthesis
- H2O + Oxygen + N-Methylputrescine <=> Ammonia + Hydrogen peroxide|H2O2|Oxydol| + 4-Methylaminobutanal. R8767, no gene assigned.

superpathway of L-arginine and L-ornithine degradation
- 4-Aminobutyraldehyde <=> H2O + 1-Pyrroline. R9168, no gene assigned.

hypusine biosynthesis
- NADH|DPNH|Reducednicotinamide adenine dinucleotide| + H+ + Dehydrospermidine <=> NAD+|NAD|Nicotinamideadenine dinucleotide|DPN|Diphosphopyridinenucleotide|Nadide| + Spermidine. R9183, no gene assigned.

gamma-coniciene and coniine biosynthesis
- NADPH + H+ + gamma-Coniceine <=> NADP+|NADP|Nicotinamideadenine dinucleotide phosphate|beta-Nicotinamideadenine dinucleotide phosphate|TPN|Triphosphopyridinenucleotide| + Coniine. R9230, no gene assigned.

arsenate detoxification III (mycothiol)
- NADH|DPNH|Reducednicotinamide adenine dinucleotide| + H+ + Mycothione <=> NAD+|NAD|Nicotinamideadenine dinucleotide|DPN|Diphosphopyridinenucleotide|Nadide| + 2 Mycothiol. R10263, no gene assigned.

glutathione amide metabolism
- NADH|DPNH|Reducednicotinamide adenine dinucleotide| + H+ + Glutathione amide disulfide <=> NAD+|NAD|Nicotinamideadenine dinucleotide|DPN|Diphosphopyridinenucleotide|Nadide| + 2 Glutathione amide. R10267, no gene assigned.
- Hydrogen peroxide|H2O2|Oxydol| + 2 Glutathione amide <=> 2 H2O + Glutathione amide disulfide. R10884, no gene assigned.

4-chloronitrobenzene degradation
- Oxygen + 2-Amino-5-chlorophenol <=> 2-Amino-5-chloromuconate 6-semialdehyde. R10927, no gene assigned.

carotenoid cleavage
- Oxygen + 9-cis-10'-Apo-beta-carotenal <=> 13-Apo-beta-carotenone + (2E,4E,6E)-4-Methylocta-2,4,6-trienedial. R11066, no gene assigned.
- Oxygen + beta-Carotene <=> beta-Ionone + all-trans-10'-Apo-beta-carotenal. R11093, no gene assigned.

benzoyl-CoA degradation I (aerobic)
- NADPH + Oxygen + H+ + S-Benzoate coenzyme A <=> NADP+|NADP|Nicotinamideadenine dinucleotide phosphate|beta-Nicotinamideadenine dinucleotide phosphate|TPN|Triphosphopyridinenucleotide| + 2,3-Dihydro-2,3-dihydroxybenzoyl-CoA. R12525, no gene assigned.

glycyrrhetinate biosynthesis
- NADPH + Oxygen + H+ + beta-Amyrin <=> H2O + NADP+|NADP|Nicotinamideadenine dinucleotide phosphate|beta-Nicotinamideadenine dinucleotide phosphate|TPN|Triphosphopyridinenucleotide| + 11alpha-Hydroxy-beta-amyrin. R13072, no gene assigned.

sophoraflavanone G biosynthesis
- NADPH + Oxygen + H+ + Sophoraflavanone B <=> H2O + NADP+|NADP|Nicotinamideadenine dinucleotide phosphate|beta-Nicotinamideadenine dinucleotide phosphate|TPN|Triphosphopyridinenucleotide| + Leachianone G. R13841, no gene assigned.

momilactone A biosynthesis
- NADPH + Oxygen + H+ + Isopimara-7,15-diene <=> H2O + NADP+|NADP|Nicotinamideadenine dinucleotide phosphate|beta-Nicotinamideadenine dinucleotide phosphate|TPN|Triphosphopyridinenucleotide| + Isopimaradienol. R13851, no gene assigned.
- NADPH + Oxygen + H+ + Isopimaradienal <=> H2O + NADP+|NADP|Nicotinamideadenine dinucleotide phosphate|beta-Nicotinamideadenine dinucleotide phosphate|TPN|Triphosphopyridinenucleotide| + Isopimaric acid. R13854, no gene assigned.

indole-3-acetate biosynthesis II
- NADPH + Oxygen + L-Tryptophan + H+ <=> H2O + NADP+|NADP|Nicotinamideadenine dinucleotide phosphate|beta-Nicotinamideadenine dinucleotide phosphate|TPN|Triphosphopyridinenucleotide| + N-Hydroxy-L-tryptophan. R14311, no gene assigned.
- NADPH + Oxygen + H+ + N-Hydroxy-L-tryptophan <=> H2O + NADP+|NADP|Nicotinamideadenine dinucleotide phosphate|beta-Nicotinamideadenine dinucleotide phosphate|TPN|Triphosphopyridinenucleotide| + N,N-Dihydroxy-L-tryptophan. R13906, no gene assigned.

2alpha,7beta-dihydroxylation of taxusin
- NADPH + Oxygen + H+ + Taxusin <=> H2O + NADP+|NADP|Nicotinamideadenine dinucleotide phosphate|beta-Nicotinamideadenine dinucleotide phosphate|TPN|Triphosphopyridinenucleotide| + 7beta-Hydroxytaxusin. R13928, no gene assigned.

dTDP-beta-L-evernitrose biosynthesis
- NADPH + Oxygen + H+ + dTDP-beta-L-evernosamine <=> H2O + NADP+|NADP|Nicotinamideadenine dinucleotide phosphate|beta-Nicotinamideadenine dinucleotide phosphate|TPN|Triphosphopyridinenucleotide| + dTDP-N-hydroxy-beta-L-evernosamine. R13983, no gene assigned.

3-phenylpropanoate degradation
- NADPH + Oxygen + H+ + S-Benzoate coenzyme A <=> H2O + NADP+|NADP|Nicotinamideadenine dinucleotide phosphate|beta-Nicotinamideadenine dinucleotide phosphate|TPN|Triphosphopyridinenucleotide| + 3-Hydroxybenzoyl-CoA. R14076, no gene assigned.

pentalenolactone biosynthesis
- NADPH + Oxygen + H+ + Pentalenene <=> H2O + NADP+|NADP|Nicotinamideadenine dinucleotide phosphate|beta-Nicotinamideadenine dinucleotide phosphate|TPN|Triphosphopyridinenucleotide| + Pentalen-13-ol. R14485, no gene assigned.

dhurrin biosynthesis
- H2O + NADP+|NADP|Nicotinamideadenine dinucleotide phosphate|beta-Nicotinamideadenine dinucleotide phosphate|TPN|Triphosphopyridinenucleotide| + 4-Hydroxymandelonitrile <=> NADPH + Oxygen + H+ + 4-Hydroxyphenylacetonitrile. R14770, no gene assigned.

2-heptyl-3-hydroxy-4(1H)-quinolone biosynthesis
- NADH|DPNH|Reducednicotinamide adenine dinucleotide| + Oxygen + H+ + 2-Heptyl-4(1H)-quinolone <=> H2O + NAD+|NAD|Nicotinamideadenine dinucleotide|DPN|Diphosphopyridinenucleotide|Nadide| + 2-Heptyl-3-hydroxy-quinolone. R16204, no gene assigned.

2-hydroxybiphenyl degradation
- NADH|DPNH|Reducednicotinamide adenine dinucleotide| + Oxygen + H+ + 2-Hydroxybiphenyl <=> H2O + NAD+|NAD|Nicotinamideadenine dinucleotide|DPN|Diphosphopyridinenucleotide|Nadide| + Biphenyl-2,3-diol. R16366, no gene assigned.

orcinol degradation
- NADH|DPNH|Reducednicotinamide adenine dinucleotide| + Oxygen + H+ + Orcinol <=> H2O + NAD+|NAD|Nicotinamideadenine dinucleotide|DPN|Diphosphopyridinenucleotide|Nadide| + 2,3,5-Trihydroxytoluene. R16670, no gene assigned.
- H2O + Acetylpyruvate <=> Pyruvate + Acetate. R130911, no gene assigned.

2-nitrophenol degradation
- 2 NADPH + Oxygen + 2 H+ + 2-Nitrophenol <=> H2O + 2 NADP+|NADP|Nicotinamideadenine dinucleotide phosphate|beta-Nicotinamideadenine dinucleotide phosphate|TPN|Triphosphopyridinenucleotide| + Nitrite + Catechol. R19741, no gene assigned.

Spodoptera littoralis pheromone biosynthesis
- NADH|DPNH|Reducednicotinamide adenine dinucleotide| + Oxygen + H+ + Tetradecanoyl-CoA <=> 2 H2O + NAD+|NAD|Nicotinamideadenine dinucleotide|DPN|Diphosphopyridinenucleotide|Nadide| + (E)-11-Tetradecenoyl-CoA. R21571, no gene assigned.
- NADH|DPNH|Reducednicotinamide adenine dinucleotide| + Oxygen + H+ + Tetradecanoyl-CoA <=> 2 H2O + NAD+|NAD|Nicotinamideadenine dinucleotide|DPN|Diphosphopyridinenucleotide|Nadide| + (Z)-11-Tetradecenoyl-CoA. R137597, no gene assigned.

superpathway of polymethylated quercetin/quercetagetin glucoside biosynthesis (Chrysosplenium)
- S-Adenosyl-L-methionine|S-Adenosylmethionine|AdoMet|SAM| + Tomentin <=> S-Adenosyl-L-homocysteine|S-Adenosylhomocysteine| + H+ + Chrysosplenol D. R23930, no gene assigned.

papaverine biosynthesis
- S-Adenosyl-L-methionine|S-Adenosylmethionine|AdoMet|SAM| + 6-O-Methylnorlaudanosoline <=> S-Adenosyl-L-homocysteine|S-Adenosylhomocysteine| + H+ + Nororientaline. R23961, no gene assigned.

arsenate detoxification I (glutaredoxin)
- S-Adenosyl-L-methionine|S-Adenosylmethionine|AdoMet|SAM| + Methanearsonous acid <=> S-Adenosyl-L-homocysteine|S-Adenosylhomocysteine| + Cacodylate. R24142, no gene assigned.

glycine betaine biosynthesis IV (from glycine)
- S-Adenosyl-L-homocysteine|S-Adenosylhomocysteine| + Betaine <=> S-Adenosyl-L-methionine|S-Adenosylmethionine|AdoMet|SAM| + N,N-Dimethylglycine. R24203, no gene assigned.
- S-Adenosyl-L-homocysteine|S-Adenosylhomocysteine| + N,N-Dimethylglycine <=> S-Adenosyl-L-methionine|S-Adenosylmethionine|AdoMet|SAM| + Sarcosine. R24189, no gene assigned.

3-methylarginine biosynthesis
- S-Adenosyl-L-homocysteine|S-Adenosylhomocysteine| + 5-Guanidino-3-methyl-2-oxopentanoate <=> S-Adenosyl-L-methionine|S-Adenosylmethionine|AdoMet|SAM| + 5-Guanidino-2-oxopentanoate. R24370, no gene assigned.

S-methyl-L-methionine cycle
- S-Adenosyl-L-homocysteine|S-Adenosylhomocysteine| + S-Methyl-L-methionine <=> S-Adenosyl-L-methionine|S-Adenosylmethionine|AdoMet|SAM| + L-Methionine. R24398, no gene assigned.

indolmycin biosynthesis
- S-Adenosyl-L-methionine|S-Adenosylmethionine|AdoMet|SAM| + Indolepyruvate <=> S-Adenosyl-L-homocysteine|S-Adenosylhomocysteine| + (S)-beta-Methylindolepyruvate. R24406, no gene assigned.

polymethylated kaempferol biosynthesis
- S-Adenosyl-L-homocysteine|S-Adenosylhomocysteine| + 3-Methoxyapigenin <=> S-Adenosyl-L-methionine|S-Adenosylmethionine|AdoMet|SAM| + Kaempferol. R24520, no gene assigned.

staurosporine biosynthesis
- S-Adenosyl-L-methionine|S-Adenosylmethionine|AdoMet|SAM| + 3'-Demethylstaurosporine <=> S-Adenosyl-L-homocysteine|S-Adenosylhomocysteine| + Staurosporine. R24612, no gene assigned.

isoflavonoid biosynthesis I
- S-Adenosyl-L-homocysteine|S-Adenosylhomocysteine| + 2'-O-Methylisoliquiritigenin <=> S-Adenosyl-L-methionine|S-Adenosylmethionine|AdoMet|SAM| + Isoliquiritigenin. R24643, no gene assigned.

tricetin methylation
- S-Adenosyl-L-homocysteine|S-Adenosylhomocysteine| + Tricin <=> S-Adenosyl-L-methionine|S-Adenosylmethionine|AdoMet|SAM| + 3'-O-Methyltricetin. R25200, no gene assigned.
- S-Adenosyl-L-homocysteine|S-Adenosylhomocysteine| + 3'-O-Methyltricetin <=> S-Adenosyl-L-methionine|S-Adenosylmethionine|AdoMet|SAM| + Tricetin. R24742, no gene assigned.

geodin biosynthesis
- S-Adenosyl-L-homocysteine|S-Adenosylhomocysteine| + Questin <=> S-Adenosyl-L-methionine|S-Adenosylmethionine|AdoMet|SAM| + Emodin. R24755, no gene assigned.

mycinamicin biosynthesis
- S-Adenosyl-L-methionine|S-Adenosylmethionine|AdoMet|SAM| + Mycinamicin VI <=> S-Adenosyl-L-homocysteine|S-Adenosylhomocysteine| + Mycinamicin III. R25004, no gene assigned.
- S-Adenosyl-L-methionine|S-Adenosylmethionine|AdoMet|SAM| + Mycinamicin III <=> S-Adenosyl-L-homocysteine|S-Adenosylhomocysteine| + Mycinamicin IV. R25003, no gene assigned.

plastoquinol-9 biosynthesis I
- S-Adenosyl-L-methionine|S-Adenosylmethionine|AdoMet|SAM| + 2-Methyl-6-solanyl-1,4-benzoquinol <=> S-Adenosyl-L-homocysteine|S-Adenosylhomocysteine| + Plastoquinol-9. R25124, no gene assigned.

fumitremorgin C biosynthesis
- S-Adenosyl-L-homocysteine|S-Adenosylhomocysteine| + Tryprostatin A <=> S-Adenosyl-L-methionine|S-Adenosylmethionine|AdoMet|SAM| + 6-Hydroxytryprostatin B. R25219, no gene assigned.

guaiacol biosynthesis
- S-Adenosyl-L-homocysteine|S-Adenosylhomocysteine| + o-Methoxyphenol <=> S-Adenosyl-L-methionine|S-Adenosylmethionine|AdoMet|SAM| + Catechol. R25263, no gene assigned.
- S-Adenosyl-L-methionine|S-Adenosylmethionine|AdoMet|SAM| + Catechol <=> S-Adenosyl-L-homocysteine|S-Adenosylhomocysteine| + Guaiacol. R137605, no gene assigned.

methyl indole-3-acetate interconversion
- S-Adenosyl-L-methionine|S-Adenosylmethionine|AdoMet|SAM| + Indole-3-acetate <=> S-Adenosyl-L-homocysteine|S-Adenosylhomocysteine| + Methyl (indol-3-yl)acetate. R25282, no gene assigned.

2-methylisoborneol biosynthesis
- S-Adenosyl-L-methionine|S-Adenosylmethionine|AdoMet|SAM| + Geranyl diphosphate <=> S-Adenosyl-L-homocysteine|S-Adenosylhomocysteine| + (E)-2-Methylgeranyl diphosphate. R25338, no gene assigned.

Acridone alkaloid biosynthesis
- S-Adenosyl-L-methionine|S-Adenosylmethionine|AdoMet|SAM| + Anthranilate <=> S-Adenosyl-L-homocysteine|S-Adenosylhomocysteine| + N-Methylanthranilate. R25386, no gene assigned.
- ATP + CoA|CoenzymeA|CoA-SH| + N-Methylanthranilate <=> Diphosphate + AMP + N-Methylanthraniloyl-CoA. R133820, no gene assigned.

sakuranetin biosynthesis
- S-Adenosyl-L-homocysteine|S-Adenosylhomocysteine| + Sakuranetin <=> S-Adenosyl-L-methionine|S-Adenosylmethionine|AdoMet|SAM| + Naringenin. R25430, no gene assigned.